A KEGG organism pathway
Organism: Streptomyces sp. NEAU-S7GS2 (Prokaryotes > Bacteria > Actinomycetota > Kitasatosporales)
The steps and any description are KEGG's general ones. This genome's genes are matched to them by orthology.
Only part of this genome's gene assignments is listed here.

Reactions:
5-Amino-6-(1-D-ribitylamino)uracil => 5-Amino-5-(4-hydroxybenzyl)-6-(D-ribitylimino)-5,6-dihydrouracil. 5-Amino-6-(1-D-ribitylamino)uracil + L-Tyrosine + S-Adenosyl-L-methionine <=> 5-Amino-5-(4-hydroxybenzyl)-6-(D-ribitylimino)-5,6-dihydrouracil + Iminoglycine + L-Methionine + 5'-Deoxyadenosine (R12161, EC 2.5.1.147). Catalysed by FO synthase: fbiC (DKG71_18185).
5-Amino-5-(4-hydroxybenzyl)-6-(D-ribitylimino)-5,6-dihydrouracil => 7,8-Didemethyl-8-hydroxy-5-deazariboflavin. 5-Amino-5-(4-hydroxybenzyl)-6-(D-ribitylimino)-5,6-dihydrouracil + S-Adenosyl-L-methionine <=> 7,8-Didemethyl-8-hydroxy-5-deazariboflavin + Ammonia + L-Methionine + 5'-Deoxyadenosine (R12162, EC 4.3.1.32). Catalysed by FO synthase: fbiC.
O-Phospho-L-serine => L-Serine. O-Phospho-L-serine + H2O <=> L-Serine + Orthophosphate (R00582, EC 3.1.3.3). Catalysed by phosphoserine phosphatase: serB (DKG71_10810).

The pathway described above: Methane metabolism - Streptomyces sp. NEAU-S7GS2
KEGG pathway stne00680
Class: Metabolism > Energy metabolism
